One subsystem of iJV803_M_album_BG8_GEM_R_full_version_updated (bgreen0202/Biol499), a genome-scale metabolic model of an organism or community that the file does not name: 11 reactions and 10 genes.
The model file names no subsystems; reactions are grouped by the subsystem or pathway that their identifiers have in BiGG, VMH, KEGG or MetaCyc, so a group may be only a fragment of its pathway.

1. ATP:pantothenate 4'-phosphotransferase, EC 2.7.1.33
   ATP-c + PAN-c => H-e + ADP-c + 4-phosphopantothenate-c  (cytosol)
   Genes: Malb_3001

2. phosphopantothenate-cysteine ligase, EC 6.3.2.5
   L-Cysteine-c + CTP-c + 4-phosphopantothenate-c => PPi-e + 2 H-e + CMP-c + R-4-Phosphopantothenoyl-L-cysteine-c  (cytosol)
   Genes: Malb_1095

3. (R)-Pantoate:NADP+ 2-oxidoreductase, EC 1.1.1.169
   NADP-c + Pantoate-c <=> H-e + NADPH-c + 2-Dehydropantoate-c  (cytosol)
   Genes: Malb_1575

4. 5,10-Methylenetetrahydrofolate:3-methyl-2-oxobutanoate, EC 2.1.2.11
   H2O-e + 3-Methyl-2-oxobutanoate-c + 5-10-Methylenetetrahydrofolate-c <=> Tetrahydrofolate-c + 2-Dehydropantoate-c  (cytosol)
   Genes: Malb_3503 or Malb_2387

5. N-[(R)-4'-Phosphopantothenoyl]-L-cysteine carboxy-lyase, EC 4.1.1.36
   H-e + R-4-Phosphopantothenoyl-L-cysteine-c => CO2-e + Phosphopantetheine-c  (cytosol)
   Genes: Malb_1095 and Malb_1095

6. ATP:pantetheine-4'-phosphate adenylyltransferase, EC 2.7.7.3
   ATP-c + Phosphopantetheine-c <=> PPi-e + Dephospho-CoA-c  (cytosol)
   Genes: Malb_2862

7. ATP:dephospho-CoA 3'-phosphotransferase, EC 2.7.1.24
   ATP-c + Dephospho-CoA-c => H-e + ADP-c + CoA-c  (cytosol)
   Genes: Malb_2587 or Malb_2901

8. CoA:apo-[acyl-carrier-protein] pantetheinephosphotransferase, EC 2.7.8.-, 2.7.8.7
   CoA-c + apo-ACP-c <=> ACP-c + Adenosine-3-5-bisphosphate-c  (cytosol)
   Genes: Malb_1955

9. 2,3-Dihydroxy-3-methylbutanoate:NADP+ oxidoreductase (isomerizing), EC 1.1.1.86
   H-e + NADPH-c + ALCTT-c <=> NADP-c + 2-3-Dihydroxy-isovalerate-c  (cytosol)
   Genes: Malb_1575 or Malb_1575

10. 2,3-Dihydroxy-3-methylbutanoate hydro-lyase, EC 4.2.1.9
   2-3-Dihydroxy-isovalerate-c => H2O-e + 3-Methyl-2-oxobutanoate-c  (cytosol)
   Genes: Malb_1322

11. (R)-4'-Phosphopantothenate:L-cysteine ligase, EC 6.3.2.5, 6.3.2.51
   ATP-c + L-Cysteine-c + 4-phosphopantothenate-c => PPi-e + 2 H-e + AMP-c + R-4-Phosphopantothenoyl-L-cysteine-c  (cytosol)
   Genes: Malb_1095

Genes: Malb_1095, Malb_1322, Malb_2587, Malb_2901, Malb_2862, Malb_1955, Malb_3001, Malb_1575, Malb_3503, Malb_2387

Subsystem: Pantothenate and CoA biosynthesis